C_beijerinckii_791 (DriesClose/Validation-PaRMMoSaHN): sulfite oxidation III
Organism: an organism or community that the file does not name
3 reactions and 3 genes.

reaction | equation | compartment | EC | gene rule | PMID
ATP:sulfate adenylyltransferase | ATP + Sulfate <=> PPi + APS | cytosol | 2.7.7.4 | HFBJIN_21290 and HFBJIN_21295 | -
AMP,sulfite:acceptor oxidoreductase (adenosine-5'-phosphosulfate-forming) | APS + FADH2 => 2 H+ + AMP + FAD + Sulfite | cytosol | 1.8.99.2 | HFBJIN_21305 | -
ATP:selenate adenylyltransferase | ATP + Selenate => PPi + H+ + Adenylylselenate | cytosol | 2.7.7.4 | HFBJIN_21290 and HFBJIN_21295 | -

Genes: HFBJIN_21290, HFBJIN_21295, HFBJIN_21305